A KEGG organism pathway
Organism: Acidihalobacter aeolianus (Prokaryotes > Bacteria > other Gammaproteobacteria > Acidihalobacter) (part 6 of 7)
Derived from the reference map by orthology, which does not show that the pathway is active here.

## Further reactions
- Pyruvate <=> Mercaptopyruvate. Mercaptopyruvate + Thioredoxin <=> Hydrogen sulfide + Pyruvate + Thioredoxin disulfide (R03105, EC 2.8.1.2). Catalysed by thiosulfate/3-mercaptopyruvate sulfurtransferase: BJI67_09520, BJI67_13710, BJI67_15305.
- L-Cysteine <=> D-Cysteine (R00903, EC 5.1.1.10). Catalysed by amino-acid racemase: BJI67_06095.
- 3-Sulfinylpyruvate <=> 3-Sulfino-L-alanine. 3-Sulfino-L-alanine + 2-Oxoglutarate <=> 3-Sulfinylpyruvate + L-Glutamate (R02619, EC 2.6.1.1). Catalysed by aspartate aminotransferase: BJI67_06485.
- L-Cysteine + [Enzyme]-cysteine <=> [Enzyme]-S-sulfanylcysteine. [Enzyme]-cysteine + L-Cysteine <=> [Enzyme]-S-sulfanylcysteine + L-Alanine (R07460, EC 2.8.1.7). Catalysed by cysteine desulfurase: BJI67_07145, BJI67_07555, BJI67_12635.
- 3-Sulfino-L-alanine <=> Hypotaurine. 3-Sulfino-L-alanine <=> Hypotaurine + CO2 (R02466, EC 4.1.1.15). Catalysed by glutamate decarboxylase: BJI67_04960.
- Taurine <=> L-Cysteate. L-Cysteate <=> Taurine + CO2 (R01682, EC 4.1.1.15). Catalysed by glutamate decarboxylase: BJI67_04960.
- Mercaptopyruvate <=> L-Cysteine. L-Cysteine + 2-Oxoglutarate <=> Mercaptopyruvate + Glutamate (R00896, EC 2.6.1.1). Catalysed by aspartate aminotransferase: BJI67_06485.
- Phosphoenolpyruvate <=> Pyruvate. Nucleoside triphosphate + Pyruvate <=> NDP + Phosphoenolpyruvate (R02320, EC 2.7.1.40). Catalysed by pyruvate kinase: BJI67_00965, BJI67_06820, BJI67_14350.
- Oxaloacetate <=> L-Aspartate. L-Aspartate + H2O + Oxygen <=> Oxaloacetate + Ammonia + Hydrogen peroxide (R00357, EC 1.4.3.16). Catalysed by L-aspartate oxidase: BJI67_09515.
- Glyoxylate <=> Glycolate. Glycolate + NAD+ <=> Glyoxylate + NADH + H+ (R00717, EC 1.1.1.29). Catalysed by glycerate dehydrogenase: BJI67_07615.
- 2-Oxoglutarate <=> Succinyl-CoA. 2-Oxoglutarate + CoA + NAD+ <=> Succinyl-CoA + CO2 + NADH + H+ (R08549, EC 1.2.1.105). Catalysed by 2-oxoglutarate dehydrogenase E1 component: BJI67_00195; dihydrolipoyl dehydrogenase: BJI67_00185, BJI67_07030, BJI67_11105, BJI67_12110, BJI67_15560; 2-oxoglutarate dehydrogenase E2 component (dihydrolipoamide succinyltransferase): BJI67_00190.
- L-Glutamine <=> D-Glutamine (R00579, EC 5.1.1.10). Catalysed by amino-acid racemase: BJI67_06095.
- 5'-Methylthioadenosine <=> 5'-S-Methyl-5'-thioinosine. 5'-Methylthioadenosine + H2O <=> 5'-S-Methyl-5'-thioinosine + Ammonia (R09660, EC 3.5.4.31). Catalysed by 5-methylthioadenosine/S-adenosylhomocysteine deaminase: BJI67_09155.
- 5'-S-Methyl-5'-thioinosine <=> S-Methyl-5-thio-D-ribose 1-phosphate. 5'-S-Methyl-5'-thioinosine + Orthophosphate <=> Hypoxanthine + S-Methyl-5-thio-D-ribose 1-phosphate (R09668, EC 2.4.2.44). Catalysed by 5'-methylthioinosine phosphorylase: BJI67_08290.
- (S)-3-Hydroxyisobutyrate <=> (S)-Methylmalonate semialdehyde. (S)-3-Hydroxyisobutyrate + NAD+ <=> (S)-Methylmalonate semialdehyde + NADH + H+ (R05066, EC 1.1.1.31). Catalysed by 3-hydroxyisobutyrate dehydrogenase: BJI67_00760.
- (S)-Methylmalonate semialdehyde <=> Propanoyl-CoA. (S)-Methylmalonate semialdehyde + CoA + NAD+ <=> Propanoyl-CoA + CO2 + NADH + H+ (R00935, EC 1.2.1.27). Catalysed by malonate-semialdehyde dehydrogenase (acetylating) / methylmalonate-semialdehyde dehydrogenase: BJI67_05355.
- (S)-Methylmalonate semialdehyde <=> L-3-Aminoisobutanoate. L-Alanine + (S)-Methylmalonate semialdehyde <=> Pyruvate + L-3-Aminoisobutanoate (R04187, EC 2.6.1.18). Catalysed by beta-alanine--pyruvate transaminase: BJI67_05365.
- D-Phenylalanine <=> Phenylpyruvate. D-Phenylalanine + H2O + Quinone <=> Phenylpyruvate + Ammonia + Hydroquinone (R01374, EC 1.4.5.1). Catalysed by D-amino-acid dehydrogenase: BJI67_06205.
- Phenylpyruvate <=> 2-Hydroxy-3-phenylpropenoate (R01378, EC 5.3.2.1). Catalysed by phenylpyruvate tautomerase: BJI67_11035.
- D-Phenylalanine <=> Phenylpyruvate. D-Phenylalanine + 2-Oxoglutarate <=> Phenylpyruvate + D-Glutamate (R01582, EC 2.6.1.21). Catalysed by D-alanine transaminase: BJI67_04395.
- 2-Phenylacetamide <=> Phenylacetic acid. 2-Phenylacetamide + H2O <=> Phenylacetic acid + Ammonia (R02540, EC 3.5.1.4). Catalysed by amidase: BJI67_02700, amiE (BJI67_05080).
- 3-(4-Hydroxyphenyl)pyruvate <=> 2-Hydroxy-3-(4-hydroxyphenyl)propenoate (R03342, EC 5.3.2.1). Catalysed by phenylpyruvate tautomerase: BJI67_11035.
- Itaconate <=> Itaconyl-CoA. ATP + Itaconate + CoA <=> ADP + Orthophosphate + Itaconyl-CoA (R02404, EC 6.2.1.5). Catalysed by succinyl-CoA synthetase alpha subunit: BJI67_13185; succinyl-CoA synthetase beta subunit: BJI67_13190.
- D-Fructose 1,6-bisphosphate <=> 6-Deoxy-5-ketofructose 1-phosphate. Methylglyoxal + D-Fructose 1,6-bisphosphate <=> D-Glyceraldehyde 3-phosphate + 6-Deoxy-5-ketofructose 1-phosphate (R10049, EC 2.2.1.11). Catalysed by fructose-bisphosphate aldolase / 6-deoxy-5-ketofructose 1-phosphate synthase: BJI67_06825.
- D-Fructose 6-phosphate <=> D-Fructose 1,6-bisphosphate. Diphosphate + D-Fructose 6-phosphate <=> Orthophosphate + D-Fructose 1,6-bisphosphate (R00764, EC 2.7.1.90). Catalysed by ATP-dependent phosphofructokinase / diphosphate-dependent phosphofructokinase: BJI67_00755.
- D-Ribulose 5-phosphate <=> D-Ribulose. ATP + D-Ribulose <=> ADP + D-Ribulose 5-phosphate (R01526, EC 2.7.1.47). Catalysed by D-ribulokinase: BJI67_06375.
- GTP <=> Guanosine 3'-diphosphate 5'-triphosphate. ATP + GTP <=> AMP + Guanosine 3'-diphosphate 5'-triphosphate (R00429, EC 2.7.6.5). Catalysed by GTP pyrophosphokinase: relA (BJI67_06670); GTP diphosphokinase / guanosine-3',5'-bis(diphosphate) 3'-diphosphatase: BJI67_15215.
- Guanosine 3'-diphosphate 5'-triphosphate <=> Guanosine 3',5'-bis(diphosphate). Guanosine 3'-diphosphate 5'-triphosphate + H2O <=> Guanosine 3',5'-bis(diphosphate) + Orthophosphate (R03409, EC 3.6.1.11, 3.6.1.40). Catalysed by exopolyphosphatase / guanosine-5'-triphosphate,3'-diphosphate pyrophosphatase: BJI67_12215.
- Guanosine 3',5'-bis(diphosphate) <=> GDP. Guanosine 3',5'-bis(diphosphate) + H2O <=> GDP + Diphosphate (R00336, EC 3.1.7.2). Catalysed by GTP diphosphokinase / guanosine-3',5'-bis(diphosphate) 3'-diphosphatase: BJI67_15215.
- GDP <=> GTP. GTP + Pyruvate <=> GDP + Phosphoenolpyruvate (R00430, EC 2.7.1.40). Catalysed by pyruvate kinase: BJI67_00965, BJI67_06820, BJI67_14350.
- Guanine <=> GMP. GMP + Diphosphate <=> Guanine + 5-Phospho-alpha-D-ribose 1-diphosphate (R01229, EC 2.4.2.8). Catalysed by hypoxanthine phosphoribosyltransferase: BJI67_08295.
- Xanthine <=> Xanthosine 5'-phosphate. Xanthosine 5'-phosphate + Diphosphate <=> Xanthine + 5-Phospho-alpha-D-ribose 1-diphosphate (R02142, EC 2.4.2.8). Catalysed by hypoxanthine phosphoribosyltransferase: BJI67_08295.
- dGTP <=> dGMP. dGTP + H2O <=> dGMP + Diphosphate (R01855, EC 3.6.1.-). Catalysed by XTP/dITP diphosphohydrolase: BJI67_00255.
- dGTP <=> Deoxyguanosine. dGTP + H2O <=> Deoxyguanosine + Triphosphate (R01856, EC 3.1.5.1). Catalysed by dGTPase: BJI67_14810.
- GTP <=> dGTP. GTP + Formate <=> dGTP + CO2 + H2O (R11633, EC 1.1.98.6). Catalysed by ribonucleoside-triphosphate reductase (formate): BJI67_10360.
- Dihydrofolate <=> Folate. Dihydrofolate + NAD+ <=> Folate + NADH + H+ (R02235, EC 1.5.1.3). Catalysed by dihydrofolate reductase: BJI67_03830.
- Folate <=> Tetrahydrofolate. Tetrahydrofolate + 2 NAD+ <=> Folate + 2 NADH + 2 H+ (R00937, EC 1.5.1.3). Catalysed by dihydrofolate reductase: BJI67_03830.
- Folinic acid <=> 5,10-Methenyltetrahydrofolate. ATP + Folinic acid + H+ <=> ADP + Orthophosphate + 5,10-Methenyltetrahydrofolate (R02301, EC 6.3.3.2). Catalysed by 5-formyltetrahydrofolate cyclo-ligase: BJI67_14075.
- Tetrahydrofolate <=> 10-Formyltetrahydrofolate. L-Methionyl-tRNA + 10-Formyltetrahydrofolate <=> Tetrahydrofolate + N-Formylmethionyl-tRNA (R03940, EC 2.1.2.9). Catalysed by methionyl-tRNA formyltransferase: BJI67_15010.
- Tetrahydrofolate <=> 5,10-Methenyltetrahydrofolate. 5'-Phosphoribosylglycinamide + 5,10-Methenyltetrahydrofolate + H2O <=> 5'-Phosphoribosyl-N-formylglycinamide + Tetrahydrofolate (R04326, EC 2.1.2.2). Catalysed by phosphoribosylglycinamide formyltransferase 1: BJI67_11095.
- Folate <=> Tetrahydrofolate. Tetrahydrofolate + 2 NADP+ <=> Folate + 2 NADPH + 2 H+ (R00940, EC 1.5.1.3). Catalysed by dihydrofolate reductase: BJI67_03830.
- Dihydrofolate <=> Folate. Dihydrofolate + NADP+ <=> Folate + NADPH + H+ (R02236, EC 1.5.1.3). Catalysed by dihydrofolate reductase: BJI67_03830.
- Thiosulfate <=> Sulfite. Thiosulfate + Cyanide ion <=> Sulfite + Thiocyanate (R01931, EC 2.8.1.1). Catalysed by thiosulfate/3-mercaptopyruvate sulfurtransferase: BJI67_09520, BJI67_13710, BJI67_15305; thiosulfate sulfurtransferase: BJI67_00770.
- P1,P4-Bis(5'-adenosyl)tetraphosphate <=> ADP. P1,P4-Bis(5'-adenosyl)tetraphosphate + H2O <=> 2 ADP (R00125, EC 3.6.1.41). Catalysed by bis(5'-nucleosyl)-tetraphosphatase (symmetrical): BJI67_04310.
- Adenosine <=> Adenine. Adenosine + Orthophosphate <=> Adenine + alpha-D-Ribose 1-phosphate (R01561, EC 2.4.2.1). Catalysed by purine-nucleoside/S-methyl-5'-thioadenosine phosphorylase / adenosine deaminase: BJI67_13155.
- dATP <=> dADP. dATP + Pyruvate <=> dADP + Phosphoenolpyruvate (R01138, EC 2.7.1.40). Catalysed by pyruvate kinase: BJI67_00965, BJI67_06820, BJI67_14350.
- dADP <=> dAMP. ATP + dAMP <=> ADP + dADP (R01547, EC 2.7.4.3). Catalysed by adenylate kinase: BJI67_04360.
- ATP <=> dATP. ATP + Formate <=> dATP + CO2 + H2O (R11634, EC 1.1.98.6). Catalysed by ribonucleoside-triphosphate reductase (formate): BJI67_10360.
- Sulfite <=> Sulfate. Sulfite + Quinone + H2O <=> Sulfate + Hydroquinone (R11487, EC 1.8.5.6). Catalysed by sulfite dehydrogenase (quinone) subunit SoeA: BJI67_02840; sulfite dehydrogenase (quinone) subunit SoeB: BJI67_02845; sulfite dehydrogenase (quinone) subunit SoeC: BJI67_02850.
- Cob(I)yrinate a,c diamide <=> Adenosyl cobyrinate a,c diamide. Cob(I)yrinate a,c diamide + ATP <=> Adenosyl cobyrinate a,c diamide + Triphosphate (R05220, EC 2.5.1.17). Catalysed by cob(I)alamin adenosyltransferase: BJI67_11660.
- Hypoxanthine <=> Adenine. Adenine + H2O <=> Hypoxanthine + Ammonia (R01244, EC 3.5.4.2). Catalysed by adenine deaminase: BJI67_02675.
- IMP <=> Hypoxanthine. IMP + Diphosphate <=> Hypoxanthine + 5-Phospho-alpha-D-ribose 1-diphosphate (R01132, EC 2.4.2.8). Catalysed by hypoxanthine phosphoribosyltransferase: BJI67_08295.
- Dimethylallyl diphosphate <=> tRNA containing 6-isopentenyladenosine. Dimethylallyl diphosphate + tRNA adenine <=> Diphosphate + tRNA containing 6-isopentenyladenosine (R01122, EC 2.5.1.75). Catalysed by tRNA dimethylallyltransferase: BJI67_05200.
- D-Fructose <=> D-Fructose 6-phosphate. ATP + D-Fructose <=> ADP + D-Fructose 6-phosphate (R00760, EC 2.7.1.4). Catalysed by fructokinase: BJI67_02125, BJI67_11655.
- D-Fructose 1-phosphate <=> Glycerone phosphate. D-Fructose 1-phosphate <=> Glycerone phosphate + D-Glyceraldehyde (R02568, EC 4.1.2.13). Catalysed by fructose-bisphosphate aldolase, class II: BJI67_14345; fructose-bisphosphate aldolase / 6-deoxy-5-ketofructose 1-phosphate synthase: BJI67_06825.
- D-Fructose 1-phosphate <=> 6-Deoxy-5-ketofructose 1-phosphate. Methylglyoxal + D-Fructose 1-phosphate <=> D-Glyceraldehyde + 6-Deoxy-5-ketofructose 1-phosphate (R10050, EC 2.2.1.11). Catalysed by fructose-bisphosphate aldolase / 6-deoxy-5-ketofructose 1-phosphate synthase: BJI67_06825.
- D-Fructose 1-phosphate <=> D-Fructose 1,6-bisphosphate. ATP + D-Fructose 1-phosphate <=> ADP + D-Fructose 1,6-bisphosphate (R13203, EC 2.7.1.56). Catalysed by 1-phosphofructokinase: BJI67_08855.
- D-Mannose <=> D-Mannose 6-phosphate. Protein N(pi)-phospho-L-histidine + D-Mannose <=> Protein histidine + D-Mannose 6-phosphate (R02630, EC 2.7.1.191). Catalysed by mannose PTS system EIIA component: BJI67_13585.
- beta-D-Glucose <=> beta-D-Glucose 6-phosphate. ATP + beta-D-Glucose <=> ADP + beta-D-Glucose 6-phosphate (R01600, EC 2.7.1.2). Catalysed by glucokinase: BJI67_04325.
- alpha-D-Glucose <=> Dextrin. Dextrin + H2O <=> D-Glucose + Dextrin (R01791, EC 3.2.1.3). Catalysed by glucoamylase: BJI67_08655.
- CTP <=> CMP. CTP + H2O <=> CMP + Diphosphate (R00515, EC 3.6.1.-). Catalysed by nucleoside triphosphate pyrophosphatase: BJI67_11175.
- Uracil <=> Cytosine. Cytosine + H2O <=> Uracil + Ammonia (R00974, EC 3.5.4.1). Catalysed by cytosine/creatinine deaminase: BJI67_13825.
- CDP <=> CMP. ATP + CMP <=> ADP + CDP (R00512, EC 2.7.4.25). Catalysed by CMP/dCMP kinase: BJI67_09120.
- dCTP <=> dCMP. dCTP + H2O <=> dCMP + Diphosphate (R01668, EC 3.6.1.12). Catalysed by dCTP diphosphatase: BJI67_00640.
- dCTP <=> dUTP. dCTP + H2O <=> dUTP + Ammonia (R02325, EC 3.5.4.13). Catalysed by dCTP deaminase: BJI67_03925.
- dUDP <=> dUMP. ATP + dUMP <=> ADP + dUDP (R02098, EC 2.7.4.9). Catalysed by dTMP kinase: BJI67_07695.
- dUTP <=> UTP. UTP + Formate <=> dUTP + CO2 + H2O (R11635, EC 1.1.98.6). Catalysed by ribonucleoside-triphosphate reductase (formate): BJI67_10360.
- CTP <=> dCTP. CTP + Formate <=> dCTP + CO2 + H2O (R11636, EC 1.1.98.6). Catalysed by ribonucleoside-triphosphate reductase (formate): BJI67_10360.
- D-Lysine <=> 6-Amino-2-oxohexanoate. D-Lysine + 2-Oxo acid <=> 6-Amino-2-oxohexanoate + D-Amino acid (R02851, EC 2.6.1.21). Catalysed by D-alanine transaminase: BJI67_04395.
- Cadaverine <=> 5-Aminopentanal. Cadaverine + H2O + Oxygen <=> 5-Aminopentanal + Ammonia + Hydrogen peroxide (R06740, EC 1.4.3.21). Catalysed by primary-amine oxidase: tynA (BJI67_05120).
- L-Serine <=> D-Serine (R00589, EC 5.1.1.10). Catalysed by amino-acid racemase: BJI67_06095.
- L-Serine <=> 5,10-Methylenetetrahydromethanopterin. L-Serine + 5,6,7,8-Tetrahydromethanopterin <=> 5,10-Methylenetetrahydromethanopterin + Glycine + H2O (R09099, EC 2.1.2.1). Catalysed by glycine hydroxymethyltransferase: glyA.
- N-Acetyl-D-glucosamine <=> N-Acetyl-alpha-D-glucosamine 1-phosphate. N-Acetyl-D-glucosamine + ATP <=> N-Acetyl-alpha-D-glucosamine 1-phosphate + ADP (R08968, EC 2.7.1.162, 2.7.1.-). Catalysed by N-acetylmuramate 1-kinase: BJI67_04440.
- Chitobiose <=> N-Acetyl-D-glucosamine. Chitobiose + H2O <=> 2 N-Acetyl-D-glucosamine (R00022, EC 3.2.1.52). Catalysed by beta-N-acetylhexosaminidase: BJI67_08315.
- Uroporphyrinogen I <=> Coproporphyrinogen I. Uroporphyrinogen I <=> Coproporphyrinogen I + 4 CO2 (R04972, EC 4.1.1.37). Catalysed by uroporphyrinogen decarboxylase: BJI67_14760.
- Heme <=> Heme O. Heme + H2O + trans,trans-Farnesyl diphosphate <=> Heme O + Diphosphate (R07411, EC 2.5.1.141). Catalysed by heme o synthase: BJI67_01970, BJI67_08590.
- Heme O <=> Heme A. Heme O + H2O + 2 Acceptor <=> Heme A + 2 Reduced acceptor (R07412, EC 1.17.99.9). Catalysed by heme a synthase: BJI67_01965.
- Hydroxyproline <=> L-1-Pyrroline-3-hydroxy-5-carboxylate. Hydroxyproline + NAD+ <=> L-1-Pyrroline-3-hydroxy-5-carboxylate + NADH + H+ (R03291, EC 1.5.1.2). Catalysed by pyrroline-5-carboxylate reductase: BJI67_14480.
- Hydroxyproline <=> L-1-Pyrroline-3-hydroxy-5-carboxylate. Hydroxyproline + NADP+ <=> L-1-Pyrroline-3-hydroxy-5-carboxylate + NADPH + H+ (R03293, EC 1.5.1.2). Catalysed by pyrroline-5-carboxylate reductase: BJI67_14480.
- alpha-D-Ribose 1-phosphate <=> D-Ribose 5-phosphate (R01057, EC 5.4.2.2). Catalysed by phosphoglucomutase: BJI67_07540; phosphomannomutase / phosphoglucomutase: BJI67_15115.
- UMP <=> UTP. UTP + H2O <=> UMP + Diphosphate (R00662, EC 3.6.1.-). Catalysed by nucleoside triphosphate pyrophosphatase: BJI67_11175.
- UMP <=> Uracil. UMP + Diphosphate <=> Uracil + 5-Phospho-alpha-D-ribose 1-diphosphate (R00966, EC 2.4.2.9). Catalysed by uracil phosphoribosyltransferase: BJI67_02525; pyrimidine operon attenuation protein / uracil phosphoribosyltransferase: BJI67_14440.
- Riboflavin <=> FMN. FMN + H2O <=> Riboflavin + Orthophosphate (R00548, EC 3.1.3.102). Catalysed by FMN hydrolase / 5-amino-6-(5-phospho-D-ribitylamino)uracil phosphatase: BJI67_06645.
- Thiamin diphosphate <=> Thiamin monophosphate. Thiamin diphosphate + H2O <=> Thiamin monophosphate + Orthophosphate (R00615, EC 3.6.1.-). Catalysed by ribosome biogenesis GTPase / thiamine phosphate phosphatase: BJI67_09555.
- Thiamin diphosphate <=> Thiamin triphosphate. Thiamin diphosphate + ADP <=> Thiamin triphosphate + AMP (R11319, EC 2.7.4.3). Catalysed by adenylate kinase: BJI67_04360.
- 1-Phosphatidyl-D-myo-inositol <=> Inositol 1-phosphate. 1-Phosphatidyl-D-myo-inositol + H2O <=> Inositol 1-phosphate + 1,2-Diacyl-sn-glycerol (R03332, EC 3.1.4.3). Catalysed by phospholipase C: BJI67_04835.
- Inositol 1-phosphate <=> myo-Inositol. Inositol 1-phosphate + H2O <=> myo-Inositol + Orthophosphate (R01185, EC 3.1.3.25). Catalysed by myo-inositol-1(or 4)-monophosphatase: BJI67_07125, BJI67_12760.
- Triacylated phosphatidyl-myo-inositol monomannoside <=> Triacylated phosphatidyl-myo-inositol dimannoside. GDP-D-mannose + Triacylated phosphatidyl-myo-inositol monomannoside <=> GDP + Triacylated phosphatidyl-myo-inositol dimannoside (R12041, EC 2.4.1.346). Catalysed by phosphatidyl-myo-inositol dimannoside synthase: BJI67_13230.
- Triacylated phosphatidyl-myo-inositol dimannoside <=> Triacylated phosphatidyl-myo-inositol trimannoside. GDP-D-mannose + Triacylated phosphatidyl-myo-inositol dimannoside <=> GDP + Triacylated phosphatidyl-myo-inositol trimannoside (R11994, EC 2.4.1.-). Catalysed by alpha-1,6-mannosyltransferase: BJI67_10845.
- Phosphatidyl-myo-inositol monomannoside <=> Phosphatidyl-myo-inositol dimannoside. GDP-D-mannose + Phosphatidyl-myo-inositol monomannoside <=> GDP + Phosphatidyl-myo-inositol dimannoside (R12040, EC 2.4.1.346). Catalysed by phosphatidyl-myo-inositol dimannoside synthase: BJI67_13230.
- Menaquinone <=> Menaquinol. Menaquinone + H+ + NADH <=> Menaquinol + NAD+ (R02964, EC 1.6.5.2). Catalysed by NAD(P)H dehydrogenase (quinone): BJI67_11070, BJI67_12440.
- 2-Polyprenyl-6-methoxyphenol <=> 2-Polyprenyl-6-methoxy-1,4-benzoquinone. 2-Polyprenyl-6-methoxyphenol + Oxygen <=> 2-Polyprenyl-6-methoxy-1,4-benzoquinone + H2O (R08773, EC 1.14.13.-). Catalysed by 2-octaprenyl-6-methoxyphenol hydroxylase: BJI67_14040.
- 2-Polyprenyl-6-methoxy-1,4-benzoquinone <=> 2-Polyprenyl-3-methyl-6-methoxy-1,4-benzoquinone. 2-Polyprenyl-6-methoxy-1,4-benzoquinone + S-Adenosyl-L-methionine <=> 2-Polyprenyl-3-methyl-6-methoxy-1,4-benzoquinone + S-Adenosyl-L-homocysteine (R08774). Catalysed by demethylmenaquinone methyltransferase / 2-methoxy-6-polyprenyl-1,4-benzoquinol methylase: BJI67_00170.
- 2-Polyprenyl-3-methyl-6-methoxy-1,4-benzoquinone <=> 2-Polyprenyl-3-methyl-5-hydroxy-6-methoxy-1,4-benzoquinone. 2-Polyprenyl-3-methyl-6-methoxy-1,4-benzoquinone + Reduced acceptor + Oxygen <=> 2-Polyprenyl-3-methyl-5-hydroxy-6-methoxy-1,4-benzoquinone + Acceptor + H2O (R08775, EC 1.14.13.-). Catalysed by 3-demethoxyubiquinol 3-hydroxylase: BJI67_14150.
- Links Ubiquinol and Ubiquinone. 2 Ubiquinol + Oxygen + 4 H+ <=> 2 Ubiquinone + 2 H2O + 4 H+ (R11325, EC 7.1.1.7). Catalysed by cytochrome bd ubiquinol oxidase subunit I: BJI67_07380, BJI67_08595; cytochrome bd ubiquinol oxidase subunit II: BJI67_07375, BJI67_08600.
- Links Ubiquinol and Ubiquinone. 2 Ubiquinol + Oxygen + 8 H+ <=> 2 Ubiquinone + 2 H2O + 8 H+ (R11335, EC 7.1.1.3). Catalysed by cytochrome o ubiquinol oxidase subunit II: BJI67_05275, BJI67_08565; cytochrome o ubiquinol oxidase subunit I: BJI67_05270, BJI67_08570.
- meso-2,6-Diaminoheptanedioate <=> UDP-N-acetylmuramoyl-L-alanyl-gamma-D-glutamyl-meso-2,6-diaminopimelate. ATP + UDP-N-acetylmuramoyl-L-alanyl-D-glutamate + meso-2,6-Diaminoheptanedioate <=> ADP + Orthophosphate + UDP-N-acetylmuramoyl-L-alanyl-gamma-D-glutamyl-meso-2,6-diaminopimelate (R02788, EC 6.3.2.13). Catalysed by UDP-N-acetylmuramoyl-L-alanyl-D-glutamate--2,6-diaminopimelate ligase: BJI67_13395.
- UDP-N-acetylmuramoyl-L-alanyl-gamma-D-glutamyl-meso-2,6-diaminopimelate <=> UDP-N-acetylmuramoyl-L-alanyl-D-glutamyl-6-carboxy-L-lysyl-D-alanyl-D-alanine. ATP + UDP-N-acetylmuramoyl-L-alanyl-gamma-D-glutamyl-meso-2,6-diaminopimelate + D-Alanyl-D-alanine <=> ADP + Orthophosphate + UDP-N-acetylmuramoyl-L-alanyl-D-glutamyl-6-carboxy-L-lysyl-D-alanyl-D-alanine (R04617, EC 6.3.2.10). Catalysed by UDP-N-acetylmuramoyl-tripeptide--D-alanyl-D-alanine ligase: BJI67_13390.
- UDP-N-acetylmuramoyl-L-alanyl-D-glutamyl-6-carboxy-L-lysyl-D-alanyl-D-alanine <=> Undecaprenyl-diphospho-N-acetylmuramoyl-L-alanyl-D-glutamyl-meso-2,6-diaminopimeloyl-D-alanyl-D-alanine. UDP-N-acetylmuramoyl-L-alanyl-D-glutamyl-6-carboxy-L-lysyl-D-alanyl-D-alanine + di-trans,poly-cis-Undecaprenyl phosphate <=> UMP + Undecaprenyl-diphospho-N-acetylmuramoyl-L-alanyl-D-glutamyl-meso-2,6-diaminopimeloyl-D-alanyl-D-alanine (R05630, EC 2.7.8.13). Catalysed by phospho-N-acetylmuramoyl-pentapeptide-transferase: BJI67_13385.
- Undecaprenyl-diphospho-N-acetylmuramoyl-L-alanyl-D-glutamyl-meso-2,6-diaminopimeloyl-D-alanyl-D-alanine <=> Undecaprenyl-diphospho-N-acetylmuramoyl-(N-acetylglucosamine)-L-alanyl-D-glutamyl-meso-2,6-diaminopimeloyl-D-alanyl-D-alanine. Undecaprenyl-diphospho-N-acetylmuramoyl-L-alanyl-D-glutamyl-meso-2,6-diaminopimeloyl-D-alanyl-D-alanine + UDP-N-acetyl-alpha-D-glucosamine <=> Undecaprenyl-diphospho-N-acetylmuramoyl-(N-acetylglucosamine)-L-alanyl-D-glutamyl-meso-2,6-diaminopimeloyl-D-alanyl-D-alanine + UDP (R05032, EC 2.4.1.227). Catalysed by UDP-N-acetylglucosamine--N-acetylmuramyl-(pentapeptide) pyrophosphoryl-undecaprenol N-acetylglucosamine transferase: BJI67_13370.
- UDP-glucose <=> Sucrose. UDP-glucose + D-Fructose <=> UDP + Sucrose (R00806, EC 2.4.1.13). Catalysed by sucrose synthase: BJI67_02135.
- UDP-glucose <=> Cellulose. UDP-glucose + Cellulose <=> UDP + Cellulose (R02889, EC 2.4.1.12). Catalysed by cellulose synthase (UDP-forming): BJI67_13285.
- O-Succinyl-L-homoserine <=> L-Homocysteine. O-Succinyl-L-homoserine + Hydrogen sulfide <=> L-Homocysteine + Succinate (R01288, EC 2.5.1.-). Catalysed by O-succinylhomoserine sulfhydrylase: BJI67_10085.
- (Indol-3-yl)acetamide <=> Indole-3-acetate. (Indol-3-yl)acetamide + H2O <=> Indole-3-acetate + Ammonia (R03096, EC 3.5.1.4). Catalysed by amidase: BJI67_02700, amiE.
- Nicotinate D-ribonucleotide <=> Nicotinate. Nicotinate D-ribonucleotide + Diphosphate + ADP + Orthophosphate <=> Nicotinate + 5-Phospho-alpha-D-ribose 1-diphosphate + ATP + H2O + H+ (R01724, EC 6.3.4.21). Catalysed by nicotinate phosphoribosyltransferase: BJI67_10865.
- NAD+ <=> NADP+. ATP + NAD+ <=> ADP + NADP+ (R00104, EC 2.7.1.23). Catalysed by NAD+ kinase: BJI67_09910.
- NAD+ <=> NADP+. NADPH + NAD+ + H+ <=> NADP+ + NADH + H+ (R13176, EC 7.1.1.1). Catalysed by proton-translocating NAD(P)+ transhydrogenase subunit alpha: BJI67_00805, BJI67_00810; proton-translocating NAD(P)+ transhydrogenase subunit beta: BJI67_00815.
- dGDP <=> dGTP. dGTP + Pyruvate <=> dGDP + Phosphoenolpyruvate (R01858, EC 2.7.1.40). Catalysed by pyruvate kinase: BJI67_00965, BJI67_06820, BJI67_14350.
- dGDP <=> dGMP. ATP + dGMP <=> ADP + dGDP (R02090, EC 2.7.4.8). Catalysed by guanylate kinase: BJI67_15225.
- dCDP <=> dCMP. ATP + dCMP <=> ADP + dCDP (R01665, EC 2.7.4.25). Catalysed by CMP/dCMP kinase: BJI67_09120.
- dCDP <=> dCMP. dCDP + H2O <=> dCMP + Orthophosphate (R01667, EC 3.6.1.12). Catalysed by dCTP diphosphatase: BJI67_00640.
- 2-(alpha-D-Mannosyl)-3-phosphoglycerate <=> 2-O-(alpha-D-Mannosyl)-D-glycerate. 2-(alpha-D-Mannosyl)-3-phosphoglycerate + H2O <=> 2-O-(alpha-D-Mannosyl)-D-glycerate + Orthophosphate (R05790, EC 3.1.3.70). Catalysed by mannosyl-3-phosphoglycerate phosphatase: BJI67_05250.
- L-Alanine <=> Pyruvate. L-Alanine + NAD+ + H2O <=> Pyruvate + Ammonia + NADH + H+ (R00396, EC 1.4.1.1). Catalysed by alanine dehydrogenase: BJI67_05360.
- L-Alanine <=> D-Alanine (R00401, EC 5.1.1.1). Catalysed by alanine racemase: BJI67_04890.
- Formate <=> CO2. Formate + NAD+ <=> H+ + CO2 + NADH (R00519, EC 1.17.1.9). Catalysed by formate dehydrogenase major subunit: BJI67_14870.
- 4-Guanidinobutanamide <=> 4-Guanidinobutanoate. 4-Guanidinobutanamide + H2O <=> 4-Guanidinobutanoate + Ammonia (R03180, EC 3.5.1.4). Catalysed by amidase: BJI67_02700, amiE.
- L-Arginine <=> D-Arginine (R00567, EC 5.1.1.10). Catalysed by amino-acid racemase: BJI67_06095.
- 4-Guanidinobutanal <=> 4-Guanidinobutanoate. 4-Guanidinobutanal + NAD+ + H2O <=> 4-Guanidinobutanoate + NADH + H+ (R03177, EC 1.2.1.54). Catalysed by 4-guanidinobutyraldehyde dehydrogenase / NAD-dependent aldehyde dehydrogenase: BJI67_05375.
- D-Arginine <=> 5-Guanidino-2-oxopentanoate. D-Arginine + 2-Oxo acid <=> 5-Guanidino-2-oxopentanoate + D-Amino acid (R02924, EC 2.6.1.21). Catalysed by D-alanine transaminase: BJI67_04395.
- Indole <=> L-Tryptophan. L-Serine + Indole <=> L-Tryptophan + H2O (R00674, EC 4.2.1.20). Catalysed by tryptophan synthase alpha chain: BJI67_10130; tryptophan synthase beta chain: BJI67_10135.
- dTTP <=> dTMP. dTTP + H2O <=> dTMP + Diphosphate (R11323, EC 3.6.1.-). Catalysed by nucleoside triphosphate pyrophosphatase: BJI67_11175.
- 7,8-Diaminononanoate <=> 8-Amino-7-(carboxyamino)nonanoate. 7,8-Diaminononanoate + CO2 <=> 8-Amino-7-(carboxyamino)nonanoate (R12933, EC 6.3.3.3). Catalysed by dethiobiotin synthetase: BJI67_14340.
- Biotin <=> Biotinyl-5'-AMP. ATP + Biotin <=> Diphosphate + Biotinyl-5'-AMP (R01074, EC 6.3.4.15). Catalysed by BirA family transcriptional regulator, biotin operon repressor / biotin---[acetyl-CoA-carboxylase] ligase: BJI67_12275.
- Biotinyl-5'-AMP <=> Holo-[carboxylase]. Biotinyl-5'-AMP + Apo-[carboxylase] <=> AMP + Holo-[carboxylase] (R05145, EC 6.3.4.15). Catalysed by BirA family transcriptional regulator, biotin operon repressor / biotin---[acetyl-CoA-carboxylase] ligase: BJI67_12275.
- Urea-1-carboxylate <=> CO2. Urea-1-carboxylate + H2O <=> 2 CO2 + 2 Ammonia (R00005, EC 3.5.1.54). Catalysed by allophanate hydrolase: BJI67_02680.
- Urea <=> HCO3-. Urea + 2 H2O <=> HCO3- + 2 Ammonia (R13420, EC 3.5.1.5). Catalysed by urease subunit alpha: BJI67_01640; urease subunit beta: BJI67_01635; urease subunit gamma: BJI67_01625.
- HCO3- <=> CO2. HCO3- + H+ <=> CO2 + H2O (R10092, EC 4.2.1.1). Catalysed by carbonic anhydrase: BJI67_01795.
- Starch <=> alpha-D-Glucose. Starch + H2O <=> D-Glucose + Starch (R01790, EC 3.2.1.3). Catalysed by glucoamylase: BJI67_08655.
- Maltose <=> D-Glucose. Amylose + n D-Glucose <=> n Maltose (R05196, EC 2.4.1.25). Catalysed by 4-alpha-glucanotransferase: BJI67_08415; 4-alpha-glucanotransferase: BJI67_04685.
- S-Adenosyl-L-homocysteine <=> S-Inosyl-L-homocysteine. S-Adenosyl-L-homocysteine + H2O <=> S-Inosyl-L-homocysteine + Ammonia (R00193, EC 3.5.4.28). Catalysed by 5-methylthioadenosine/S-adenosylhomocysteine deaminase: BJI67_09155.
- 4a-Hydroxytetrahydrobiopterin <=> Dihydrobiopterin. 4a-Hydroxytetrahydrobiopterin <=> Dihydrobiopterin + H2O (R04734, EC 4.2.1.96). Catalysed by 4a-hydroxytetrahydrobiopterin dehydratase: BJI67_09550.
- Tetrahydrobiopterin <=> 7,8-Dihydrobiopterin. Tetrahydrobiopterin + NADP+ <=> 7,8-Dihydrobiopterin + NADPH + H+ (R11765, EC 1.5.1.3). Catalysed by dihydrofolate reductase: BJI67_03830.
- O-Acetyl-L-serine <=> S-Sulfo-L-cysteine. O-Acetyl-L-serine + Thiosulfate <=> S-Sulfo-L-cysteine + Acetate (R03132, EC 2.5.1.144). Catalysed by S-sulfo-L-cysteine synthase (O-acetyl-L-serine-dependent): BJI67_09450.
- Tyramine <=> 4-Hydroxyphenylacetaldehyde. Tyramine + H2O + Oxygen <=> 4-Hydroxyphenylacetaldehyde + Ammonia + Hydrogen peroxide (R02382, EC 1.4.3.21). Catalysed by primary-amine oxidase: tynA.
- 1,3-Diaminopropane <=> 3-Aminopropanal. 1,3-Diaminopropane + Oxygen + H2O <=> 3-Aminopropanal + Ammonia + Hydrogen peroxide (R03139, EC 1.4.3.21). Catalysed by primary-amine oxidase: tynA.
- Reduced FMN <=> Prenylated FMNH2. Dimethylallyl phosphate + Reduced FMN <=> Prenylated FMNH2 + Orthophosphate (R11225, EC 2.5.1.129). Catalysed by flavin prenyltransferase: BJI67_12060.

This pathway is Metabolic pathways - Acidihalobacter aeolianus.
KEGG pathway aaeo01100
